iNV706 (SophiaSantos/DesignOptimizationMicrobialCommunities): Alternate Carbon Metabolism
Organism: an organism or community that the file does not name
26 reactions.
The model file names no subsystems; reactions are grouped by the subsystem or pathway that their identifiers have in BiGG, VMH, KEGG or MetaCyc, so a group may be only a fragment of its pathway.

- D-Mannose 1-phosphate <=> D-Mannose 6-phosphate in the cytosol. Phosphomannomutase (EC 5.4.2.8), no gene assigned.
- D-Mannose 6-phosphate <=> D-Fructose 6-phosphate in the cytosol. Mannose-6-phosphate isomerase (EC 5.3.1.8), no gene assigned.
- NAD+ + D-Sorbitol 6-phosphate <=> D-Fructose 6-phosphate + H+ + NADH in the cytosol. Sorbitol-6-phosphate dehydrogenase (EC 1.1.1.140), no gene assigned.
- NAD+ + D-Mannitol 1-phosphate <=> D-Fructose 6-phosphate + H+ + NADH in the cytosol. Mannitol-1-phosphate 5-dehydrogenase (EC 1.1.1.17), no gene assigned.
- ATP C10H12N5O13P3 + Deoxyribose => H+ + 2-Deoxy-D-ribose 5-phosphate + ADP C10H12N5O10P2 in the cytosol. Deoxyribokinase (EC 2.7.1.15), no gene assigned.
- 2-Deoxy-D-ribose 1-phosphate <=> 2-Deoxy-D-ribose 5-phosphate in the cytosol. Phosphopentomutase 2 (deoxyribose) (EC 5.4.2.7), no gene assigned.
- 2-Deoxy-D-ribose 5-phosphate <=> Acetaldehyde + Glyceraldehyde 3-phosphate in the cytosol. Deoxyribose-phosphate aldolase (EC 4.1.2.4), no gene assigned.
- Acetaldehyde + NAD+ + H2O => 2 H+ + Acetate + NADH in the cytosol. Aldehyde dehydrogenase (acetaldehyde, NAD) (EC 1.2.1.3, 1.2.1.5), no gene assigned.
- L-Rhamnose <=> L-Rhamnulose in the cytosol. L-rhamnose isomerase (EC 5.3.1.14), no gene assigned.
- L-Rhamnulose + ATP C10H12N5O13P3 => H+ + L-Rhamnulose 1-phosphate + ADP C10H12N5O10P2 in the cytosol. Rhamnulokinase (EC 2.7.1.5), no gene assigned.
- L-Rhamnulose 1-phosphate <=> L-Lactaldehyde + Dihydroxyacetone phosphate in the cytosol. Rhamnulose-1-phosphate aldolase (EC 4.1.2.19), no gene assigned.
- H2O + Dihydroxyacetone phosphate => Dihydroxyacetone + Phosphate in the cytosol. Alkaline phosphatase (EC 3.1.3, 3.1.3.1, 3.1.3.2), no gene assigned.
- D-Glucose 1-phosphate <=> D-Glucose 6-phosphate in the cytosol. Phosphoglucomutase (EC 5.4.2.2, 5.4.2.5, 5.4.2.8), no gene assigned.
- L-Ribulose 5-phosphate <=> D-Xylulose 5-phosphate in the cytosol. L-ribulose-phosphate 4-epimerase (EC 5.1.3.4), no gene assigned.
- H2O + 2-Phosphoglycolate => Glycolate C2H3O3 + Phosphate in the cytosol. Phosphoglycolate phosphatase (EC 3.1.3.18), no gene assigned.
- Melibiose C12H22O11 + H2O => D-Galactose + D-Glucose in the cytosol. A-galactosidase (melibiose) (EC 3.2.1.22), no gene assigned.
- H2O + Alpha,alpha'-Trehalose 6-phosphate => D-Glucose 6-phosphate + D-Glucose in the cytosol. Trehalose-6-phosphate hydrolase (EC 3.2.1.122, 3.2.1.93), no gene assigned.
- ATP C10H12N5O13P3 + D-Ribose => H+ + Alpha-D-Ribose 5-phosphate + ADP C10H12N5O10P2 in the cytosol. Ribokinase (EC 2.7.1.15), no gene assigned.
- UDPglucose <=> UDPgalactose in the cytosol. UDPglucose 4-epimerase (EC 5.1.3.2), no gene assigned.
- ATP C10H12N5O13P3 + D Gluconate C6H11O7 => H+ + 6-Phospho-D-gluconate + ADP C10H12N5O10P2 in the cytosol. Gluconokinase (EC 2.7.1.12), no gene assigned.
- 2-Dehydro-3-deoxy-D-gluconate + ATP C10H12N5O13P3 => H+ + 2-Dehydro-3-deoxy-D-gluconate 6-phosphate + ADP C10H12N5O10P2 in the cytosol. 2-dehydro-3-deoxygluconokinase (EC 2.7.1.178, 2.7.1.45), no gene assigned.
- D-Glyceraldehyde + H+ + NADH <=> NAD+ + Glycerol in the cytosol. Alcohol dehydrogenase (glycerol) (EC 1.1.1.21, 1.1.1.72), no gene assigned.
- ATP C10H12N5O13P3 + Glycerol => H+ + ADP C10H12N5O10P2 + Glycerol 3-phosphate in the cytosol. Glycerol kinase (EC 2.7.1.30), no gene assigned.
- Sucrose 6-phosphate + H2O => D-Glucose 6-phosphate + D-Fructose in the cytosol. Beta-fructofuranosidase (EC 3.2.1.26), no gene assigned.
- N-Acetyl-D-glucosamine 6-phosphate + H2O => Acetate + D-Glucosamine 6-phosphate in the cytosol. N-acetylglucosamine-6-phosphate deacetylase (EC 3.5.1.25), no gene assigned.
- D-Glucosamine 6-phosphate + H2O => D-Fructose 6-phosphate + Ammonium in the cytosol. Glucosamine-6-phosphate deaminase (EC 3.5.99.6), no gene assigned.